Unassigned in Escherichia coli O104 H4 str Ec11 4984
Subsystem of AGORA2 Escherichia coli O104 H4 str Ec11 4984, a genome-scale metabolic model of Escherichia coli O104 H4 str Ec11 4984, version 2.01. It holds 5 reactions and 9 genes.

- ATP + proton + Propionate => Propinol adenylate + Diphosphate in the cytosol. Propanoate:CoA ligase (AMP-forming) irreversible, encoded by BAE68_RS16375 or WP_000078239.1.
- Propinol adenylate + Coenzyme A <=> AMP + proton + Propanoyl-CoA in the cytosol. Propinol Adenylate:Coa Ligase (AMP-Forming) Ec:6.2.1.17 Ec:6.2.1.1, encoded by WP_000078239.1 or BAE68_RS16375.
- ATP + D-glycerate => 3-Phospho-D-glycerate + ADP + proton in the cytosol. ATP:(R)-Glycerate 3-Phosphotransferase Ec:2.7.1.31, encoded by (WP_001299416.1 or WP_000706355.1 or BAE68_RS21090) or (WP_000789751.1 or BAE68_RS02005 or BAE68_RS06955).
- Isocitrate + Nicotinamide adenine dinucleotide phosphate <=> oxalatosuccinate(3-) + proton + Nicotinamide adenine dinucleotide phosphate - reduced in the cytosol. Isocitrate:NADP+ Oxidoreductase (Decarboxylating) Ec:1.1.1.42, encoded by BAE68_RS25365.
- oxalatosuccinate(3-) + proton => 2-Oxoglutarate + Carbon dioxide in the cytosol. Oxalosuccinate:NADP+ Oxidoreductase (Decarboxylating) Ec:1.1.1.42, encoded by BAE68_RS25365.